One subsystem of Path2Models BMID000000141540, a genome-scale metabolic model of Moranella endobia (strain PCIT): 41 reactions and 9 genes.
The model assigns no subsystems; reactions are grouped by the KEGG pathway of their KEGG reaction, so a group may be only a fragment of its pathway. Arrows are two-way because the pipeline did not curate directions.

1. R07765, EC 1.3.1.93
   H(+) + NADH(2-) + (2E)-Octadecenoyl-[acp] ⇌ Octadecanoyl-[acyl-carrier protein] + NAD(+)  (intracellular)
   Genes: MEPCIT_037

2. Hexadecanoyl-[acyl-carrier protein]:malonyl-CoA C-acyltransferase(decarboxylating, oxoacyl- and enoyl-reducing), EC 1.3.1.9, 2.3.1.86
   H(+) + NADH(2-) + trans-Hexadec-2-enoyl-[acp] ⇌ NAD(+) + palmitoyl-[acyl-carrier protein]  (intracellular)
   Genes: MEPCIT_037

3. R07762, EC 2.3.1.179, 2.3.1.199, 2.3.1.41
   CO(2) + 3-Oxostearoyl-[acp] + holo-[acyl-carrier protein] ⇌ carboxyacetyl-[acyl-carrier protein] + palmitoyl-[acyl-carrier protein]  (intracellular)
   Genes: MEPCIT_325

4. Hexadecanoyl-[acyl-carrier protein:malonyl-CoA C-acyltransferase(decarboxylating, oxoacyl- and enoyl-reducing and thioester-hydrolysing), EC 1.3.1.10, 2.3.1.85
   H(+) + trans-Hexadec-2-enoyl-[acp] + NADPH ⇌ NADP(+) + palmitoyl-[acyl-carrier protein]  (intracellular)
   Genes: MEPCIT_037

5. R07763, EC 1.1.1.100
   H(+) + 3-Oxostearoyl-[acp] + NADPH ⇌ 3-Hydroxyoctadecanoyl-[acp] + NADP(+)  (intracellular)
   Genes: MEPCIT_151

6. (3R)-3-Hydroxypalmitoyl-[acyl-carrier-protein]:NADP+ oxidoreductase, EC 1.1.1.100, 2.3.1.85, 2.3.1.86
   H(+) + 3-oxopalmitoyl-[acyl-carrier protein] + NADPH ⇌ (3R)-3-Hydroxypalmitoyl-[acyl-carrier protein] + NADP(+)  (intracellular)
   Genes: MEPCIT_151

7. (3R)-3-Hydroxypalmitoyl-[acyl-carrier-protein] hydro-lyase, EC 2.3.1.85, 2.3.1.86, 4.2.1.59, 4.2.1.61
   H2O + trans-Hexadec-2-enoyl-[acp] ⇌ (3R)-3-Hydroxypalmitoyl-[acyl-carrier protein]  (intracellular)
   Genes: MEPCIT_383

8. (3R)-3-Hydroxytetradecanoyl-[acyl-carrier-protein]:NADP+ oxidoreductase, EC 1.1.1.100, 2.3.1.85, 2.3.1.86
   H(+) + 3-Oxotetradecanoyl-[acp] + NADPH ⇌ (3R)-3-Hydroxytetradecanoyl-[acyl-carrier protein] + NADP(+)  (intracellular)
   Genes: MEPCIT_151

9. (3R)-3-Hydroxypalmitoyl-[acyl-carrier-protein] hydro-lyase, EC 2.3.1.85, 2.3.1.86, 4.2.1.59, 4.2.1.61
   H2O + trans-Tetradec-2-enoyl-[acp] ⇌ (3R)-3-Hydroxytetradecanoyl-[acyl-carrier protein]  (intracellular)
   Genes: MEPCIT_383

10. (3R)-3-Hydroxydodecanoyl-[acyl-carrier-protein]:NADP+ oxidoreductase, EC 1.1.1.100, 2.3.1.85, 2.3.1.86
   H(+) + 3-Oxododecanoyl-[acp] + NADPH ⇌ (R)-3-Hydroxydodecanoyl-[acp] + NADP(+)  (intracellular)
   Genes: MEPCIT_151

11. (3R)-3-Hydroxybutanoyl-[acyl-carrier-protein] hydro-lyase, EC 2.3.1.85, 2.3.1.86, 4.2.1.58, 4.2.1.59, 4.2.1.60, 4.2.1.61
   H2O + trans-Dodec-2-enoyl-[acp] ⇌ (R)-3-Hydroxydodecanoyl-[acp]  (intracellular)
   Genes: MEPCIT_383

12. (3R)-3-Hydroxydecanoyl-[acyl-carrier-protein]:NADP+ oxidoreductase, EC 1.1.1.100, 2.3.1.85, 2.3.1.86
   H(+) + 3-Oxodecanoyl-[acp] + NADPH ⇌ (3R)-3-Hydroxydecanoyl-[acyl-carrier protein] + NADP(+)  (intracellular)
   Genes: MEPCIT_151

13. (3R)-3-Hydroxybutanoyl-[acyl-carrier-protein] hydro-lyase, EC 2.3.1.85, 2.3.1.86, 4.2.1.58, 4.2.1.59, 4.2.1.60, 4.2.1.61
   H2O + trans-Dec-2-enoyl-[acp] ⇌ (3R)-3-Hydroxydecanoyl-[acyl-carrier protein]  (intracellular)
   Genes: MEPCIT_383

14. (3R)-3-Hydroxyoctanoyl-[acyl-carrier-protein]:NADP+ oxidoreductase, EC 1.1.1.100, 2.3.1.85, 2.3.1.86
   H(+) + 3-Oxooctanoyl-[acp] + NADPH ⇌ (3R)-3-Hydroxyoctanoyl-[acyl-carrier protein] + NADP(+)  (intracellular)
   Genes: MEPCIT_151

15. (3R)-3-Hydroxybutanoyl-[acyl-carrier-protein] hydro-lyase, EC 2.3.1.85, 2.3.1.86, 4.2.1.58, 4.2.1.59, 4.2.1.61
   H2O + trans-Oct-2-enoyl-[acp] ⇌ (3R)-3-Hydroxyoctanoyl-[acyl-carrier protein]  (intracellular)
   Genes: MEPCIT_383

16. (3R)-3-Hydroxyhexanoyl-[acyl-carrier-protein]:NADP+ oxidoreductase, EC 1.1.1.100, 2.3.1.85, 2.3.1.86
   H(+) + 3-Oxohexanoyl-[acp] + NADPH ⇌ (R)-3-Hydroxyhexanoyl-[acp] + NADP(+)  (intracellular)
   Genes: MEPCIT_151

17. (3R)-3-Hydroxybutanoyl-[acyl-carrier-protein] hydro-lyase, EC 2.3.1.85, 2.3.1.86, 4.2.1.58, 4.2.1.59
   H2O + trans-Hex-2-enoyl-[acp] ⇌ (R)-3-Hydroxyhexanoyl-[acp]  (intracellular)
   Genes: MEPCIT_383

18. (3R)-3-Hydroxybutanoyl-[acyl-carrier protein]:NADP+ oxidoreductase, EC 1.1.1.100, 2.3.1.85, 2.3.1.86
   H(+) + acetoacetyl-[acyl-carrier protein] + NADPH ⇌ NADP(+) + (3R)-3-Hydroxybutanoyl-[acyl-carrier protein]  (intracellular)
   Genes: MEPCIT_151

19. (3R)-3-Hydroxybutanoyl-[acyl-carrier-protein] hydro-lyase, EC 4.2.1.58, 4.2.1.59
   H2O + But-2-enoyl-[acyl-carrier protein] ⇌ (3R)-3-Hydroxybutanoyl-[acyl-carrier protein]  (intracellular)
   Genes: MEPCIT_383

20. Tetradecanoyl-[acyl-carrier protein]:malonyl-CoA C-acyltransferase(decarboxylating, oxoacyl- and enoyl-reducing and thioester-hydrolysing), EC 1.3.1.10, 2.3.1.85
   H(+) + trans-Tetradec-2-enoyl-[acp] + NADPH ⇌ NADP(+) + myristoyl-[acyl-carrier protein]  (intracellular)
   Genes: MEPCIT_037

21. Tetradecanoyl-[acyl-carrier protein]:malonyl-[acyl-carrier-protein] C-acyltransferase (decarboxylating), EC 2.3.1.179, 2.3.1.180, 2.3.1.41, 2.3.1.85, 2.3.1.86
   CO(2) + 3-oxopalmitoyl-[acyl-carrier protein] + holo-[acyl-carrier protein] ⇌ carboxyacetyl-[acyl-carrier protein] + myristoyl-[acyl-carrier protein]  (intracellular)
   Genes: MEPCIT_325

22. dodecanoyl-[acyl-carrier-protein]:malonyl-[acyl-carrier-protein] C-acyltransferase (decarboxylating), EC 2.3.1.179, 2.3.1.180, 2.3.1.41, 2.3.1.85, 2.3.1.86
   CO(2) + 3-Oxotetradecanoyl-[acp] + holo-[acyl-carrier protein] ⇌ carboxyacetyl-[acyl-carrier protein] + a dodecanoyl-[acp]  (intracellular)
   Genes: MEPCIT_325

23. Dodecanoyl-[acyl-carrier protein]:malonyl-CoA C-acyltransferase(decarboxylating, oxoacyl- and enoyl-reducing), EC 1.3.1.9, 2.3.1.86
   H(+) + NADH(2-) + trans-Dodec-2-enoyl-[acp] ⇌ a dodecanoyl-[acp] + NAD(+)  (intracellular)
   Genes: MEPCIT_037

24. Dodecanoyl-[acyl-carrier protein]: malonyl-CoA C-acyltransferase(decarboxylating, oxoacyl- and enoyl-reducing and thioester-hydrolysing), EC 1.3.1.10, 2.3.1.85
   H(+) + trans-Dodec-2-enoyl-[acp] + NADPH ⇌ NADP(+) + a dodecanoyl-[acp]  (intracellular)
   Genes: MEPCIT_037

25. Dodecanoyl-[acyl-carrier-protein] hydrolase, EC 3.1.2.14, 3.1.2.21
   H2O + a dodecanoyl-[acp] ⇌ H(+) + laurate + holo-[acyl-carrier protein]  (intracellular)

26. Decanoyl-[acyl-carrier protein]:malonyl-[acyl-carrier-protein] C-acyltransferase (decarboxylating), EC 2.3.1.179, 2.3.1.180, 2.3.1.41, 2.3.1.85, 2.3.1.86
   CO(2) + 3-Oxododecanoyl-[acp] + holo-[acyl-carrier protein] ⇌ decanoyl-[acyl-carrier protein] + carboxyacetyl-[acyl-carrier protein]  (intracellular)
   Genes: MEPCIT_325

27. Decanoyl-[acyl-carrier protein]:malonyl-CoA C-acyltransferase(decarboxylating, oxoacyl- and enoyl-reducing), EC 1.3.1.9, 2.3.1.86
   H(+) + NADH(2-) + trans-Dec-2-enoyl-[acp] ⇌ decanoyl-[acyl-carrier protein] + NAD(+)  (intracellular)
   Genes: MEPCIT_037

28. Decanoyl-[acyl-carrier protein]:malonyl-CoA C-acyltransferase(decarboxylating, oxoacyl- and enoyl-reducing and thioester-hydrolysing), EC 1.3.1.10, 2.3.1.85
   H(+) + trans-Dec-2-enoyl-[acp] + NADPH ⇌ decanoyl-[acyl-carrier protein] + NADP(+)  (intracellular)
   Genes: MEPCIT_037

29. Octanoyl-[acyl-carrier protein]:malonyl-CoA C-acyltransferase(decarboxylating, oxoacyl- and enoyl-reducing and thioester-hydrolysing), EC 1.3.1.10, 2.3.1.85
   H(+) + trans-Oct-2-enoyl-[acp] + NADPH ⇌ NADP(+) + octanoyl-[acyl-carrier protein]  (intracellular)
   Genes: MEPCIT_037

30. Hexanoyl-[acyl-carrier protein]:oxoacyl- and enoyl-reducing and thioester-hydrolysing), EC 1.3.1.10, 2.3.1.85
   H(+) + trans-Hex-2-enoyl-[acp] + NADPH ⇌ Hexanoyl-[acp] + NADP(+)  (intracellular)
   Genes: MEPCIT_037

31. hexanoyl-[acyl-carrier protein]:malonyl-[acyl-carrier-protein] C-acyltransferase (decarboxylating), EC 2.3.1.179, 2.3.1.180, 2.3.1.41, 2.3.1.85, 2.3.1.86
   CO(2) + 3-Oxooctanoyl-[acp] + holo-[acyl-carrier protein] ⇌ carboxyacetyl-[acyl-carrier protein] + Hexanoyl-[acp]  (intracellular)
   Genes: MEPCIT_325

32. Hexanoyl-[acyl-carrier protein]:malonyl-CoA C-acyltransferase(decarboxylating, oxoacyl- and enoyl-reducing), EC 1.3.1.9, 2.3.1.86
   H(+) + NADH(2-) + trans-Hex-2-enoyl-[acp] ⇌ Hexanoyl-[acp] + NAD(+)  (intracellular)
   Genes: MEPCIT_037

33. Tetradecanoyl-[acyl-carrier protein]:malonyl-CoA C-acyltransferase(decarboxylating, oxoacyl- and enoyl-reducing), EC 1.3.1.9, 2.3.1.86
   H(+) + NADH(2-) + trans-Tetradec-2-enoyl-[acp] ⇌ myristoyl-[acyl-carrier protein] + NAD(+)  (intracellular)
   Genes: MEPCIT_037

34. Octanoyl-[acyl-carrier protein]:malonyl-CoA C-acyltransferase(decarboxylating, oxoacyl- and enoyl-reducing), EC 1.3.1.9, 2.3.1.86
   H(+) + NADH(2-) + trans-Oct-2-enoyl-[acp] ⇌ NAD(+) + octanoyl-[acyl-carrier protein]  (intracellular)
   Genes: MEPCIT_037

35. Butyryl-[acyl-carrier protein]:malonyl-CoA C-acyltransferase(decarboxylating, oxoacyl- and enoyl-reducing), EC 1.3.1.9, 2.3.1.86
   H(+) + NADH(2-) + But-2-enoyl-[acyl-carrier protein] ⇌ Butyryl-[acp] + NAD(+)  (intracellular)
   Genes: MEPCIT_037

36. butyryl-[acyl-carrier protein]:malonyl-[acyl-carrier-protein] C-acyltransferase (decarboxylating), EC 2.3.1.179, 2.3.1.180, 2.3.1.41, 2.3.1.85, 2.3.1.86
   CO(2) + 3-Oxohexanoyl-[acp] + holo-[acyl-carrier protein] ⇌ carboxyacetyl-[acyl-carrier protein] + Butyryl-[acp]  (intracellular)
   Genes: MEPCIT_325

37. Butyryl-[acyl-carrier protein]:malonyl-CoA C-acyltransferase(decarboxylating, oxoacyl- and enoyl-reducing and thioester-hydrolysing), EC 1.3.1.10
   H(+) + But-2-enoyl-[acyl-carrier protein] + NADPH ⇌ Butyryl-[acp] + NADP(+)  (intracellular)
   Genes: MEPCIT_037

38. Octanoyl-[acyl-carrier protein]:malonyl-[acyl-carrier-protein] C-acyltransferase (decarboxylating), EC 2.3.1.179, 2.3.1.180, 2.3.1.41, 2.3.1.85, 2.3.1.86
   CO(2) + 3-Oxodecanoyl-[acp] + holo-[acyl-carrier protein] ⇌ carboxyacetyl-[acyl-carrier protein] + octanoyl-[acyl-carrier protein]  (intracellular)
   Genes: MEPCIT_325

39. Malonyl-CoA:[acyl-carrier-protein] S-malonyltransferase, EC 2.3.1.0, 2.3.1.39, 2.3.1.85, 2.3.1.86
   CoA + carboxyacetyl-[acyl-carrier protein] ⇌ malonyl-CoA(5-) + holo-[acyl-carrier protein]  (intracellular)
   Genes: MEPCIT_152

40. Acyl-[acyl-carrier-protein]:malonyl-[acyl-carrier-protein] C-acyltransferase (decarboxylating), EC 2.3.1.179, 2.3.1.180, 2.3.1.41, 2.3.1.85, 2.3.1.86
   acetyl-[acyl-carrier protein] + carboxyacetyl-[acyl-carrier protein] ⇌ acetoacetyl-[acyl-carrier protein] + CO(2) + holo-[acyl-carrier protein]  (intracellular)
   Genes: MEPCIT_325

41. Acetyl-CoA:carbon-dioxide ligase (ADP-forming), EC 6.4.1.2
   H(+) + malonyl-CoA(5-) + ADP + phosphate ⇌ acetyl-CoA(4-) + ATP + bicarbonate  (intracellular)
   Genes: MEPCIT_139 or MEPCIT_236 or MEPCIT_237 or MEPCIT_338

Subsystem: Fatty acid biosynthesis